One subsystem of AGORA2 Klebsiella pneumoniae UHKPC04, a genome-scale metabolic model of Klebsiella pneumoniae UHKPC04, version 2.01: 4 reactions and 9 genes.
Reactions are grouped by the subsystem they have in other AGORA2 strains.

reaction | equation | compartment | EC | gene rule | PMID
Diphosphomevalonate Decarboxylase, Cytosol | (R)-5-Diphosphomevalonate + ATP => ADP + CO2 + Isopentenyl diphosphate + phosphate | cytoplasm | - | WP_002884329.1 | -
Isopentenyl-Diphosphate D-Isomerase | Isopentenyl diphosphate <=> Dimethylallyl diphosphate | cytoplasm | 5.3.3.2 | WP_002916298.1 or HK33_RS11210 | -
(2E,6E)-farnesyl-diphosphate diphosphate-lyase(alpha-farnesene-forming) | Farnesyl diphosphate <=> alpha-Farnesene + Diphosphate | cytoplasm | - | WP_002913342.1 or HK33_RS19200 | -
Mevalonate Kinase (ATP) Cytosol | ATP + (R)-mevalonate => (R)-5-phosphonatomevalonate(3-) + ADP + H+ | cytoplasm | - | HK33_RS06655 or WP_004151801.1 or WP_002890286.1 or WP_004151053.1 | -

Subsystem: Squalene and cholesterol synthesis